One subsystem of 2702.348 (emmamglass/Gardnerella-Interactions), a genome-scale metabolic model of Gardnerella vaginalis: 3 reactions and 4 genes.
The model file names no subsystems; reactions are grouped by the subsystem or pathway that their identifiers have in BiGG, VMH, KEGG or MetaCyc, so a group may be only a fragment of its pathway.
Identifiers like bur:Bcep18194_B2855 are KEGG genes, often of other species, which seem to stand in for this genome's matching genes.

1. PYRIDOXINE-4-DEHYDROGENASE-RXN, EC 1.1.1.65
   Pyridoxol + NADP ⇌ Pyridoxal + NADPH + H+  (cytosol)
   Genes: bur:Bcep18194_B2855 or oen:DSM07_08195 or hae:halTADL_0521

2. ATP:pyridoxal 5'-phosphotransferase, EC 2.7.1.35
   ATP + Pyridoxal ⇌ Pyridoxal phosphate + ADP + H+  (cytosol)

3. O-Phospho-4-hydroxy-L-threonine phospho-lyase (adding water), EC 4.2.3.1
   4-(Phosphonooxy)-threonine + H2O → 4-Hydroxy-L-threonine + Phosphate  (cytosol)
   Genes: lcr:LCRIS_01233

Subsystem: Vitamin B6 metabolism